A KEGG organism pathway
Organism: Marinomonas profundi (Prokaryotes > Bacteria > other Gammaproteobacteria > Marinomonas) (part 8 of 8)
The steps and any description are KEGG's general ones. This genome's genes are matched to them by orthology.

## Further reactions
  Ethanolamine <=> Acetaldehyde. Ethanolamine <=> Acetaldehyde + Ammonia (R00749, EC 4.3.1.7). Catalysed by ethanolamine ammonia-lyase large subunit: J8N69_09325; ethanolamine ammonia-lyase small subunit: eutC (J8N69_09320).
  CDP-diacylglycerol <=> Phosphatidylglycerophosphate. CDP-diacylglycerol + sn-Glycerol 3-phosphate <=> CMP + Phosphatidylglycerophosphate (R01801, EC 2.7.8.5). Catalysed by CDP-diacylglycerol---glycerol-3-phosphate 3-phosphatidyltransferase: pgsA (J8N69_02760).
  Phosphatidylglycerophosphate <=> Phosphatidylglycerol. Phosphatidylglycerophosphate + H2O <=> Phosphatidylglycerol + Orthophosphate (R02029, EC 3.1.3.27). Catalysed by phosphatidylglycerophosphatase A: J8N69_09270.
  D-Glucose 6-phosphate <=> D-Glucose. ATP + D-Glucose <=> ADP + D-Glucose 6-phosphate (R00299, EC 2.7.1.2). Catalysed by glucokinase: glk.
  D-Glucose 6-phosphate <=> D-Fructose 6-phosphate (R00771, EC 5.3.1.9). Catalysed by glucose-6-phosphate isomerase: pgi.
  Glutathione <=> Cys-Gly. Glutathione + H2O <=> Cys-Gly + L-Glutamate (R00494, EC 3.4.19.13). Catalysed by gamma-glutamyltranspeptidase / glutathione hydrolase: ggt (J8N69_04060).
  Cys-Gly <=> Glycine + L-Cysteine. Cys-Gly + H2O <=> L-Cysteine + Glycine (R00899, EC 3.4.11.1, 3.4.11.2, 3.4.13.-). Catalysed by leucyl aminopeptidase: J8N69_09080; aminopeptidase N: pepN (J8N69_16285); dipeptidase D: J8N69_15550.
  Glutathione <=> (5-L-Glutamyl)-L-amino acid. Glutathione + L-Amino acid <=> Cys-Gly + (5-L-Glutamyl)-L-amino acid (R01262, EC 2.3.2.2). Catalysed by gamma-glutamyltranspeptidase / glutathione hydrolase: ggt.
  Glutathione <=> R-S-Glutathione. RX + Glutathione <=> Halide + R-S-Glutathione (R03522, EC 2.5.1.18). Catalysed by glutathione S-transferase: J8N69_05225, J8N69_09565.
  R-S-Glutathione <=> R-S-Cysteinylglycine. R-S-Glutathione + H2O <=> R-S-Cysteinylglycine + L-Glutamate (R03916, EC 2.3.2.2). Catalysed by gamma-glutamyltranspeptidase / glutathione hydrolase: ggt.
  R-S-Cysteinylglycine <=> S-Substituted L-cysteine. R-S-Cysteinylglycine + H2O <=> S-Substituted L-cysteine + Glycine (R04951, EC 3.4.11.1, 3.4.11.2, 3.4.13.-). Catalysed by leucyl aminopeptidase: J8N69_09080; aminopeptidase N: pepN; dipeptidase D: J8N69_15550.
  Glutathione disulfide <=> Glutathione. 2 Glutathione + NADP+ <=> Glutathione disulfide + NADPH + H+ (R00115, EC 1.8.1.7). Catalysed by glutathione reductase (NADPH): gorA (J8N69_15545).
  Glutathione disulfide <=> Glutathione. 2 Glutathione + ROOH <=> Glutathione disulfide + H2O + ROH (R12578, EC 1.11.1.27). Catalysed by glutaredoxin/glutathione-dependent peroxiredoxin: J8N69_06170.
  4-Carboxy-4-hydroxy-2-oxoadipate <=> Oxaloacetate. 4-Carboxy-4-hydroxy-2-oxoadipate <=> Oxaloacetate + Pyruvate (R00350, EC 4.1.3.17). Catalysed by 4-hydroxy-4-methyl-2-oxoglutarate aldolase: J8N69_06145.
  4-Hydroxy-2-oxoglutarate <=> Glyoxylate. 4-Hydroxy-2-oxoglutarate <=> Pyruvate + Glyoxylate (R00470, EC 4.1.3.42). Catalysed by 2-dehydro-3-deoxyphosphogluconate aldolase / (4S)-4-hydroxy-2-oxoglutarate aldolase: J8N69_11240.
  L-Asparagine <=> L-Aspartate. L-Asparagine + H2O <=> L-Aspartate + Ammonia (R00485, EC 3.5.1.1). Catalysed by L-asparaginase: J8N69_14420.
  ITP <=> IDP. ITP + H2O <=> IDP + Orthophosphate (R00719, EC 3.6.1.73). Catalysed by inosine/xanthosine triphosphatase: yjjX (J8N69_15885).
  ITP <=> IMP. ITP + H2O <=> IMP + Diphosphate (R00720, EC 3.6.1.66). Catalysed by XTP/dITP diphosphohydrolase: rdgB; nucleoside triphosphate diphosphatase: mazG.
  ITP <=> IDP. ATP + IDP <=> ADP + ITP (R00722, EC 2.7.4.6). Catalysed by nucleoside-diphosphate kinase: ndk.
  Ethanol <=> Acetaldehyde. Ethanol + NADP+ <=> Acetaldehyde + NADPH + H+ (R00746, EC 1.1.1.2). Catalysed by alcohol dehydrogenase (NADP+): J8N69_07880.
  Ethanol <=> Acetaldehyde. Ethanol + NAD+ <=> Acetaldehyde + NADH + H+ (R00754, EC 1.1.1.1). Catalysed by S-(hydroxymethyl)glutathione dehydrogenase / alcohol dehydrogenase: J8N69_05685.
  Mannitol <=> D-Fructose. Mannitol + NAD+ <=> D-Fructose + NADH + H+ (R00868, EC 1.1.1.11). Catalysed by D-arabinitol 4-dehydrogenase: J8N69_11975.
  D-Ribose <=> D-Ribose 5-phosphate. ATP + D-Ribose <=> ADP + D-Ribose 5-phosphate (R01051, EC 2.7.1.15). Catalysed by ribokinase: J8N69_12765.
  ADP-ribose <=> D-Ribose 5-phosphate. ADP-ribose + H2O <=> AMP + D-Ribose 5-phosphate (R01054, EC 3.6.1.13, 3.6.1.-). Catalysed by ADP-ribose diphosphatase: J8N69_11810.
  5-Methylcytosine <=> Thymine. 5-Methylcytosine + H2O <=> Thymine + Ammonia (R01411, EC 3.5.4.1). Catalysed by cytosine/creatinine deaminase: codA.
  D-Xylose <=> D-Xylonolactone. D-Xylose + NAD+ <=> D-Xylonolactone + NADH + H+ (R01429, EC 1.1.1.175). Catalysed by D-xylose 1-dehydrogenase: J8N69_06545.
  D-Xylose <=> D-Xylulose (R01432, EC 5.3.1.5). Catalysed by xylose isomerase: xylA.
  Cob(I)alamin <=> Cobamide coenzyme. ATP + Cob(I)alamin <=> Triphosphate + Cobamide coenzyme (R01492, EC 2.5.1.17). Catalysed by cob(I)alamin adenosyltransferase: cobO.
  Deoxycytidine <=> dCMP. dCMP + H2O <=> Deoxycytidine + Orthophosphate (R01664, EC 3.1.3.5, 3.1.3.-). Catalysed by 5'-nucleotidase: J8N69_13495; 5'/3'-nucleotidase: surE; pyrimidine 5'-nucleotidase: yjjG; 5'-nucleotidase / UDP-sugar diphosphatase: J8N69_07430.
  Pyridoxal <=> Pyridoxamine. Pyridoxamine + H2O + Oxygen <=> Pyridoxal + Ammonia + Hydrogen peroxide (R01710, EC 1.4.3.5). Catalysed by pyridoxamine 5'-phosphate oxidase: pdxH.
  Pyridoxal <=> Pyridoxine. Pyridoxine + Oxygen <=> Pyridoxal + Hydrogen peroxide (R01711, EC 1.4.3.5). Catalysed by pyridoxamine 5'-phosphate oxidase: pdxH.
  (R)-S-Lactoylglutathione <=> (R)-Lactate. (R)-S-Lactoylglutathione + H2O <=> Glutathione + (R)-Lactate (R01736, EC 3.1.2.6). Catalysed by hydroxyacylglutathione hydrolase: gloB (J8N69_00855).
  2-Keto-D-gluconic acid <=> D-Gluconic acid. D-Gluconic acid + NADP+ <=> 2-Keto-D-gluconic acid + NADPH + H+ (R01739, EC 1.1.1.215). Catalysed by glyoxylate/hydroxypyruvate/2-ketogluconate reductase: J8N69_05800.
  O-Acetyl-L-homoserine <=> L-Homoserine. Acetyl-CoA + L-Homoserine <=> CoA + O-Acetyl-L-homoserine (R01776, EC 2.3.1.31). Catalysed by homoserine O-acetyltransferase/O-succinyltransferase: J8N69_07325.
  Quinate <=> 3-Dehydroquinate. Quinate + NAD+ <=> 3-Dehydroquinate + NADH + H+ (R01872, EC 1.1.1.24). Catalysed by quinate/shikimate dehydrogenase (NAD+): J8N69_06090.
  Glutathionylspermidine <=> Spermidine + Glutathione. ATP + Glutathione + Spermidine <=> ADP + Orthophosphate + Glutathionylspermidine (R01917, EC 6.3.1.8). Catalysed by glutathionylspermidine amidase/synthetase: gss (J8N69_08685).
  Glutathionylspermidine <=> Spermidine + Glutathione. Glutathionylspermidine + H2O <=> Glutathione + Spermidine (R01918, EC 3.5.1.78). Catalysed by glutathionylspermidine amidase/synthetase: gss.
  D-Glucosamine <=> D-Glucosamine 6-phosphate. ATP + D-Glucosamine <=> ADP + D-Glucosamine 6-phosphate (R01961, EC 2.7.1.8). Catalysed by glucosamine kinase: J8N69_01115.
  Arachidonate <=> Phosphatidylcholine. Phosphatidylcholine + H2O <=> 1-Acyl-sn-glycero-3-phosphocholine + Arachidonate (R01317, EC 3.1.1.4). Catalysed by phospholipase A1/A2: J8N69_03020.
  Nicotinamide-beta-riboside <=> Nicotinamide D-ribonucleotide. Nicotinamide D-ribonucleotide + H2O <=> Nicotinamide-beta-riboside + Orthophosphate (R02323, EC 3.1.3.5). Catalysed by 5'-nucleotidase: J8N69_13495; 5'/3'-nucleotidase: surE; 5'-nucleotidase / UDP-sugar diphosphatase: J8N69_07430.
  Nicotinamide D-ribonucleotide <=> NAD+. NAD+ + H2O <=> AMP + Nicotinamide D-ribonucleotide (R00103, EC 3.6.1.22, 3.6.1.9). Catalysed by NAD+ diphosphatase: nudC; nucleoside triphosphate diphosphatase: mazG.
  Nicotinamide D-ribonucleotide <=> NAD+. ATP + Nicotinamide D-ribonucleotide <=> Diphosphate + NAD+ (R00137, EC 2.7.7.18). Catalysed by nicotinate-nucleotide adenylyltransferase: nadD.
  Nicotinamide D-ribonucleotide <=> Nicotinate D-ribonucleotide. Nicotinamide D-ribonucleotide + H2O <=> Nicotinate D-ribonucleotide + Ammonia (R02322, EC 3.5.1.42). Catalysed by nicotinamide-nucleotide amidase: J8N69_04735.
  Deoxycytidine <=> Deoxyuridine. Deoxycytidine + H2O <=> Deoxyuridine + Ammonia (R02485, EC 3.5.4.5). Catalysed by cytidine deaminase: cdd.
  Deoxyuridine <=> dUMP. ATP + Deoxyuridine <=> ADP + dUMP (R02099, EC 2.7.1.21). Catalysed by thymidine kinase: J8N69_00710.
  Deoxyuridine <=> dUMP. dUMP + H2O <=> Deoxyuridine + Orthophosphate (R02102, EC 3.1.3.5, 3.1.3.-). Catalysed by 5'-nucleotidase: J8N69_13495; 5'/3'-nucleotidase: surE; pyrimidine 5'-nucleotidase: yjjG; 5'-nucleotidase / UDP-sugar diphosphatase: J8N69_07430.
  (R)-Lactaldehyde <=> Methylglyoxal. (R)-Lactaldehyde + NAD+ <=> Methylglyoxal + NADH + H+ (R02527, EC 1.1.1.79). Catalysed by glyoxylate/hydroxypyruvate reductase: J8N69_03030.
  (R)-S-Lactoylglutathione <=> Methylglyoxal. (R)-S-Lactoylglutathione <=> Glutathione + Methylglyoxal (R02530, EC 4.4.1.5). Catalysed by lactoylglutathione lyase: J8N69_15130.
  beta-D-Fructose 6-phosphate <=> alpha-D-Glucose 6-phosphate. alpha-D-Glucose 6-phosphate <=> beta-D-Fructose 6-phosphate (R02740, EC 5.3.1.9). Catalysed by glucose-6-phosphate isomerase: pgi.
  2-Deoxy-D-ribose 5-phosphate <=> Deoxyribose. 2-Deoxy-D-ribose 5-phosphate + ADP <=> Deoxyribose + ATP (R02750, EC 2.7.1.15). Catalysed by ribokinase: J8N69_12765.
  3-Oxoacyl-[acyl-carrier protein] <=> (3R)-3-Hydroxyacyl-[acyl-carrier protein]. (3R)-3-Hydroxyacyl-[acyl-carrier protein] + NADP+ <=> 3-Oxoacyl-[acyl-carrier protein] + NADPH + H+ (R02767, EC 1.1.1.100). Catalysed by 3-oxoacyl-[acyl-carrier protein] reductase: fabG.
  (3R)-3-Hydroxyacyl-[acyl-carrier protein] <=> trans-2,3-Dehydroacyl-[acyl-carrier protein]. (3R)-3-Hydroxyacyl-[acyl-carrier protein] <=> trans-2,3-Dehydroacyl-[acyl-carrier protein] + H2O (R10208, EC 4.2.1.59). Catalysed by 3-hydroxyacyl-[acyl-carrier protein] dehydratase / trans-2-decenoyl-[acyl-carrier protein] isomerase: fabA; 3-hydroxyacyl-[acyl-carrier-protein] dehydratase: fabZ.
  UDP-N-acetylmuramoyl-L-alanine <=> UDP-N-acetylmuramoyl-L-alanyl-D-glutamate. ATP + UDP-N-acetylmuramoyl-L-alanine + D-Glutamate <=> ADP + Orthophosphate + UDP-N-acetylmuramoyl-L-alanyl-D-glutamate (R02783, EC 6.3.2.9). Catalysed by UDP-N-acetylmuramoylalanine--D-glutamate ligase: J8N69_14615.
  UDP-N-acetylmuramoyl-L-alanyl-gamma-D-glutamyl-L-lysine <=> UDPMurNAc(oyl-L-Ala-D-gamma-Glu-L-Lys-D-Ala-D-Ala). ATP + UDP-N-acetylmuramoyl-L-alanyl-gamma-D-glutamyl-L-lysine + D-Alanyl-D-alanine <=> ADP + Orthophosphate + UDPMurNAc(oyl-L-Ala-D-gamma-Glu-L-Lys-D-Ala-D-Ala) (R04573, EC 6.3.2.10). Catalysed by UDP-N-acetylmuramoyl-tripeptide--D-alanyl-D-alanine ligase: J8N69_14605.
  UDPMurNAc(oyl-L-Ala-D-gamma-Glu-L-Lys-D-Ala-D-Ala) <=> MurAc(oyl-L-Ala-D-gamma-Glu-L-Lys-D-Ala-D-Ala)-diphospho-undecaprenol. UDPMurNAc(oyl-L-Ala-D-gamma-Glu-L-Lys-D-Ala-D-Ala) + di-trans,poly-cis-Undecaprenyl phosphate <=> UMP + MurAc(oyl-L-Ala-D-gamma-Glu-L-Lys-D-Ala-D-Ala)-diphospho-undecaprenol (R05629, EC 2.7.8.13). Catalysed by phospho-N-acetylmuramoyl-pentapeptide-transferase: J8N69_14610.
  MurAc(oyl-L-Ala-D-gamma-Glu-L-Lys-D-Ala-D-Ala)-diphospho-undecaprenol <=> Undecaprenyl-diphospho-N-acetylmuramoyl-(N-acetylglucosamine)-L-alanyl-gamma-D-glutamyl-L-lysyl-D-alanyl-D-alanine. MurAc(oyl-L-Ala-D-gamma-Glu-L-Lys-D-Ala-D-Ala)-diphospho-undecaprenol + UDP-N-acetyl-alpha-D-glucosamine <=> Undecaprenyl-diphospho-N-acetylmuramoyl-(N-acetylglucosamine)-L-alanyl-gamma-D-glutamyl-L-lysyl-D-alanyl-D-alanine + UDP (R05662, EC 2.4.1.227). Catalysed by UDP-N-acetylglucosamine--N-acetylmuramyl-(pentapeptide) pyrophosphoryl-undecaprenol N-acetylglucosamine transferase: murG.
  XTP <=> Xanthosine 5'-phosphate. XTP + H2O <=> Xanthosine 5'-phosphate + Diphosphate (R02720, EC 3.6.1.66). Catalysed by XTP/dITP diphosphohydrolase: rdgB.
  Pantetheine <=> Pantetheine 4'-phosphate. ATP + Pantetheine <=> ADP + Pantetheine 4'-phosphate (R02971, EC 2.7.1.33). Catalysed by type III pantothenate kinase: J8N69_07135.
  UDP-N-acetylmuramoyl-L-alanine <=> UDP-N-acetylmuramate. ATP + UDP-N-acetylmuramate + L-Alanine <=> ADP + Orthophosphate + UDP-N-acetylmuramoyl-L-alanine (R03193, EC 6.3.2.8). Catalysed by UDP-N-acetylmuramate--alanine ligase: murC (J8N69_14630).
  2',3'-Cyclic AMP <=> 3'-AMP. 2',3'-Cyclic AMP + H2O <=> 3'-AMP (R03537, EC 3.1.4.16). Catalysed by 2',3'-cyclic-nucleotide 2'-phosphodiesterase / 3'-nucleotidase: J8N69_09130.
  3'-AMP <=> Adenosine. 3'-AMP + H2O <=> Adenosine + Orthophosphate (R01562, EC 3.1.3.6). Catalysed by 2',3'-cyclic-nucleotide 2'-phosphodiesterase / 3'-nucleotidase: J8N69_09130; 5'/3'-nucleotidase: surE.
  2',3'-Cyclic UMP <=> 3'-UMP. 2',3'-Cyclic UMP + H2O <=> 3'-UMP (R03538, EC 3.1.4.16). Catalysed by 2',3'-cyclic-nucleotide 2'-phosphodiesterase / 3'-nucleotidase: J8N69_09130.
  3'-UMP <=> Uridine. 3'-UMP + H2O <=> Uridine + Orthophosphate (R01877, EC 3.1.3.6). Catalysed by 2',3'-cyclic-nucleotide 2'-phosphodiesterase / 3'-nucleotidase: J8N69_09130; 5'/3'-nucleotidase: surE.
  Cyanate <=> Carbamate. Cyanate + H+ + HCO3- <=> CO2 + Carbamate (R03546, EC 4.2.1.104). Catalysed by cyanate lyase: cynS (J8N69_10090).
  Carbamate <=> Carbamoyl phosphate. ATP + Carbamate <=> ADP + Carbamoyl phosphate (R01395, EC 6.3.5.5). Catalysed by carbamoyl-phosphate synthase large subunit: carB; carbamoyl-phosphate synthase small subunit: carA.
  L-Selenocysteine <=> L-Alanine + Hydrogen selenide. L-Selenocysteine + Reduced acceptor <=> Hydrogen selenide + L-Alanine + Acceptor (R03599, EC 4.4.1.16). Catalysed by cysteine desulfurase / selenocysteine lyase: J8N69_07780, J8N69_13285.
  Linoleate <=> Phosphatidylcholine. Phosphatidylcholine + H2O <=> 1-Acyl-sn-glycero-3-phosphocholine + Linoleate (R07064, EC 3.1.1.4). Catalysed by phospholipase A1/A2: J8N69_03020.
  Glutaminyl-tRNA <=> L-Glutamine. ATP + L-Glutamine + tRNA(Gln) <=> AMP + Diphosphate + Glutaminyl-tRNA (R03652, EC 6.1.1.18). Catalysed by glutaminyl-tRNA synthetase: J8N69_16720.
  Phylloquinone <=> Phylloquinol. Phylloquinone + NADH + H+ <=> Phylloquinol + NAD+ (R03816, EC 1.6.5.2). Catalysed by NAD(P)H dehydrogenase (quinone): wrbA; NAD(P)H dehydrogenase (quinone): J8N69_07995.
  Glutaminyl-tRNA <=> L-Glutamyl-tRNA(Gln). Glutaminyl-tRNA + L-Glutamate + Orthophosphate + ADP <=> L-Glutamyl-tRNA(Gln) + L-Glutamine + ATP + H2O (R03905, EC 6.3.5.7). Catalysed by aspartyl-tRNA(Asn)/glutamyl-tRNA(Gln) amidotransferase subunit A: gatA (J8N69_13880); aspartyl-tRNA(Asn)/glutamyl-tRNA(Gln) amidotransferase subunit B: gatB (J8N69_13875); aspartyl-tRNA(Asn)/glutamyl-tRNA(Gln) amidotransferase subunit C: gatC (J8N69_13885).
  2',3'-Cyclic CMP <=> 3'-CMP. 2',3'-Cyclic CMP + H2O <=> 3'-CMP (R03929, EC 3.1.4.16). Catalysed by 2',3'-cyclic-nucleotide 2'-phosphodiesterase / 3'-nucleotidase: J8N69_09130.
  3'-CMP <=> Cytidine. 3'-CMP + H2O <=> Cytidine + Orthophosphate (R02370, EC 3.1.3.6). Catalysed by 2',3'-cyclic-nucleotide 2'-phosphodiesterase / 3'-nucleotidase: J8N69_09130; 5'/3'-nucleotidase: surE.
  3-Hydroxyisovaleryl-CoA <=> 3-Methylcrotonyl-CoA. 3-Hydroxyisovaleryl-CoA <=> 3-Methylcrotonyl-CoA + H2O (R04137, EC 4.2.1.17). Catalysed by 3-hydroxyacyl-CoA dehydrogenase / enoyl-CoA hydratase / 3-hydroxybutyryl-CoA epimerase / enoyl-CoA isomerase: fadB.
  (2S,3S)-3-Hydroxy-2-methylbutanoyl-CoA <=> 2-Methylacetoacetyl-CoA. (2S,3S)-3-Hydroxy-2-methylbutanoyl-CoA + NAD+ <=> 2-Methylacetoacetyl-CoA + NADH + H+ (R04203, EC 1.1.1.35). Catalysed by 3-hydroxyacyl-CoA dehydrogenase / enoyl-CoA hydratase / 3-hydroxybutyryl-CoA epimerase / enoyl-CoA isomerase: fadB.
  (2S,3S)-3-Hydroxy-2-methylbutanoyl-CoA <=> 2-Methylbut-2-enoyl-CoA. (2S,3S)-3-Hydroxy-2-methylbutanoyl-CoA <=> 2-Methylbut-2-enoyl-CoA + H2O (R04204, EC 4.2.1.17). Catalysed by 3-hydroxyacyl-CoA dehydrogenase / enoyl-CoA hydratase / 3-hydroxybutyryl-CoA epimerase / enoyl-CoA isomerase: fadB.
  2-Hydroxy-2-hydropyrone-4,6-dicarboxylate <=> 2-Pyrone-4,6-dicarboxylate. 2-Hydroxy-2-hydropyrone-4,6-dicarboxylate + NAD+ <=> 2-Pyrone-4,6-dicarboxylate + NADH + H+ (R04278, EC 1.1.1.312). Catalysed by 2-hydroxy-4-carboxymuconate semialdehyde hemiacetal dehydrogenase: J8N69_06100.
  2-Pyrone-4,6-dicarboxylate <=> (1E)-4-Oxobut-1-ene-1,2,4-tricarboxylate. 2-Pyrone-4,6-dicarboxylate + H2O <=> (1E)-4-Oxobut-1-ene-1,2,4-tricarboxylate (R04277, EC 3.1.1.57). Catalysed by 2-pyrone-4,6-dicarboxylate lactonase: J8N69_06135.
  (1E)-4-Oxobut-1-ene-1,2,4-tricarboxylate <=> (1E,3E)-4-Hydroxybuta-1,3-diene-1,2,4-tricarboxylate (R07839, EC 5.3.2.8). Catalysed by 4-oxalomesaconate tautomerase: J8N69_06140.
  2-Hydroxy-2-hydropyrone-4,6-dicarboxylate <=> 2-Pyrone-4,6-dicarboxylate. 2-Hydroxy-2-hydropyrone-4,6-dicarboxylate + NADP+ <=> 2-Pyrone-4,6-dicarboxylate + NADPH + H+ (R04279, EC 1.1.1.312). Catalysed by 2-hydroxy-4-carboxymuconate semialdehyde hemiacetal dehydrogenase: J8N69_06100.
  4-Carboxy-4-hydroxy-2-oxoadipate <=> (1E)-4-Oxobut-1-ene-1,2,4-tricarboxylate. 4-Carboxy-4-hydroxy-2-oxoadipate <=> (1E)-4-Oxobut-1-ene-1,2,4-tricarboxylate + H2O (R04478, EC 4.2.1.83). Catalysed by 4-oxalmesaconate hydratase: J8N69_06150.
  L-Selenocystathionine <=> Selenohomocysteine. L-Selenocystathionine + H2O <=> Selenohomocysteine + Ammonia + Pyruvate (R04941, EC 4.4.1.13). Catalysed by cysteine-S-conjugate beta-lyase: J8N69_03965.
  Selenohomocysteine <=> L-Selenomethionine. Selenohomocysteine + 5-Methyltetrahydropteroyltri-L-glutamate <=> L-Selenomethionine + Tetrahydropteroyltri-L-glutamate (R09365, EC 2.1.1.13, 2.1.1.14). Catalysed by 5-methyltetrahydrofolate--homocysteine methyltransferase: metH; 5-methyltetrahydropteroyltriglutamate--homocysteine methyltransferase: J8N69_09515.
  L-Selenomethionine <=> Selenomethionyl-tRNA(Met). ATP + L-Selenomethionine + tRNA(Met) <=> AMP + Diphosphate + Selenomethionyl-tRNA(Met) (R04773, EC 6.1.1.10). Catalysed by methionyl-tRNA synthetase: metG (J8N69_12825).
  2',3'-Cyclic GMP <=> Guanosine 3'-phosphate. 2',3'-Cyclic GMP + H2O <=> Guanosine 3'-phosphate (R05135, EC 3.1.4.16). Catalysed by 2',3'-cyclic-nucleotide 2'-phosphodiesterase / 3'-nucleotidase: J8N69_09130.
  Guanosine 3'-phosphate <=> Guanosine. Guanosine 3'-phosphate + H2O <=> Guanosine + Orthophosphate (R02148, EC 3.1.3.6). Catalysed by 2',3'-cyclic-nucleotide 2'-phosphodiesterase / 3'-nucleotidase: J8N69_09130; 5'/3'-nucleotidase: surE.
  trans-3-Chloroallyl aldehyde <=> trans-3-Chloro-2-propene-1-ol. trans-3-Chloro-2-propene-1-ol + NAD+ <=> trans-3-Chloroallyl aldehyde + NADH + H+ (R05233, EC 1.1.1.1). Catalysed by S-(hydroxymethyl)glutathione dehydrogenase / alcohol dehydrogenase: J8N69_05685.
  cis-3-Chloroallyl aldehyde <=> cis-3-Chloro-2-propene-1-ol. cis-3-Chloro-2-propene-1-ol + NAD+ <=> cis-3-Chloroallyl aldehyde + NADH + H+ (R05234, EC 1.1.1.1). Catalysed by S-(hydroxymethyl)glutathione dehydrogenase / alcohol dehydrogenase: J8N69_05685.
  cis-2-Chloro-4-carboxymethylenebut-2-en-1,4-olide <=> 2-Chloromaleylacetate. cis-2-Chloro-4-carboxymethylenebut-2-en-1,4-olide + H2O <=> 2-Chloromaleylacetate (R05511, EC 3.1.1.45). Catalysed by carboxymethylenebutenolidase: J8N69_00125.
  D-Arabitol <=> D-Xylulose. D-Arabitol + NAD+ <=> D-Xylulose + NADH + H+ (R05604, EC 1.1.1.11). Catalysed by D-arabinitol 4-dehydrogenase: J8N69_11975.
  D-Galactarate <=> 5-Dehydro-4-deoxy-D-glucarate. D-Galactarate <=> 5-Dehydro-4-deoxy-D-glucarate + H2O (R05608, EC 4.2.1.42). Catalysed by galactarate dehydratase: garD (J8N69_09675).
  Cobalt-precorrin 3 <=> Cobalt-precorrin 4. Cobalt-precorrin 3 + S-Adenosyl-L-methionine <=> Cobalt-precorrin 4 + S-Adenosyl-L-homocysteine (R05809, EC 2.1.1.131). Catalysed by precorrin-3B C17-methyltransferase / cobalt-factor III methyltransferase: cobJ.
  L-Allothreonine <=> Glycine. L-Allothreonine <=> Glycine + Acetaldehyde (R06171, EC 4.1.2.48). Catalysed by threonine aldolase: J8N69_15335.
  1-(1-Alkenyl)-sn-glycero-3-phosphoethanolamine <=> O-1-Alk-1-enyl-2-acyl-sn-glycero-3-phosphoethanolamine. O-1-Alk-1-enyl-2-acyl-sn-glycero-3-phosphoethanolamine + H2O <=> 1-(1-Alkenyl)-sn-glycero-3-phosphoethanolamine + Carboxylate (R07379, EC 3.1.1.4). Catalysed by phospholipase A1/A2: J8N69_03020.
  4-Fluorocatechol <=> 3-Fluoro-cis,cis-muconate. 4-Fluorocatechol + Oxygen <=> 3-Fluoro-cis,cis-muconate (R08115, EC 1.13.11.1). Catalysed by catechol 1,2-dioxygenase: catA.
  4-Fluoromuconolactone <=> 2-Maleylacetate. 4-Fluoromuconolactone + H2O <=> 2-Maleylacetate + Hydrofluoric acid (R08121, EC 3.1.1.45). Catalysed by carboxymethylenebutenolidase: J8N69_00125.
  Linamarin <=> Acetone cyanohydrin. Linamarin + H2O <=> Acetone cyanohydrin + beta-D-Glucose (R10040, EC 3.2.1.21). Catalysed by beta-glucosidase: J8N69_14160; beta-glucosidase: J8N69_07155.
  (S)-2-Aminobutanoate <=> 2-Oxobutanoate. (S)-2-Aminobutanoate + 2-Oxoglutarate <=> 2-Oxobutanoate + L-Glutamate (R10991, EC 2.6.1.42). Catalysed by branched-chain amino acid aminotransferase: J8N69_01325.
  (S)-2-Aminobutanoate <=> gamma-L-Glutamyl-L-2-aminobutyrate. ATP + L-Glutamate + (S)-2-Aminobutanoate <=> ADP + Orthophosphate + gamma-L-Glutamyl-L-2-aminobutyrate (R10993, EC 6.3.2.2). Catalysed by glutamate---cysteine ligase: J8N69_04370.
  gamma-L-Glutamyl-L-2-aminobutyrate <=> Ophthalmate. ATP + gamma-L-Glutamyl-L-2-aminobutyrate + Glycine <=> ADP + Orthophosphate + Ophthalmate (R10994, EC 6.3.2.3). Catalysed by glutathione synthase: gshB.
  H. pylori KDO2-lipid IVA <=> Stearoyl-KDO2-lipid IVA. Octadecanoyl-[acyl-carrier protein] + H. pylori KDO2-lipid IVA <=> Stearoyl-KDO2-lipid IVA + Acyl-carrier protein (R12193, EC 2.3.1.-). Catalysed by Kdo2-lipid IVA lauroyltransferase/acyltransferase: J8N69_00900.
  Acyl-[acyl-carrier protein] <=> Acyl phosphate. Acyl-[acyl-carrier protein] + Orthophosphate <=> Acyl phosphate + Acyl-carrier protein (R12240, EC 2.3.1.274). Catalysed by phosphate acyltransferase: J8N69_16615.
  Daidzin <=> Daidzein. Daidzin + H2O <=> Daidzein + beta-D-Glucose (R13051, EC 3.2.1.21). Catalysed by beta-glucosidase: J8N69_14160; beta-glucosidase: J8N69_07155.
  Acyl-[acyl-carrier protein] + Malonyl-[acyl-carrier protein] <=> 3-Oxoacyl-[acyl-carrier protein] + CO2 + Acyl-carrier protein (R02768, EC 2.3.1.179, 2.3.1.41). Catalysed by 3-oxoacyl-[acyl-carrier-protein] synthase I: fabB; 3-oxoacyl-[acyl-carrier-protein] synthase II: fabF.

## Other genes on the map
  cydX (J8N69_13775): cytochrome bd-I oxidase subunit CydX [K00424; EC 7.1.1.7]
  atpB (J8N69_07850): F0F1 ATP synthase subunit A [K02108]
  J8N69_07840: F0F1 ATP synthase subunit B [K02109]
  atpE (J8N69_07845): F0F1 ATP synthase subunit C [K02110]
  atpA (J8N69_07830): F0F1 ATP synthase subunit alpha [K02111; EC 7.1.2.2, 7.2.2.1]
  atpD (J8N69_07820): F0F1 ATP synthase subunit beta [K02112; EC 7.1.2.2, 7.2.2.1]
  J8N69_07835: F0F1 ATP synthase subunit delta [K02113]
  J8N69_07815: F0F1 ATP synthase subunit epsilon [K02114]
  atpG (J8N69_07825): F0F1 ATP synthase subunit gamma [K02115]
  cyoC (J8N69_08385): cytochrome o ubiquinol oxidase subunit III [K02299]
  cyoD (J8N69_08390): cytochrome o ubiquinol oxidase subunit IV [K02300]
  J8N69_16845: fucose-binding protein [K02431; EC 5.1.3.29]
  nagB (J8N69_01120): glucosamine-6-phosphate deaminase [K02564; EC 3.5.99.6]
  waaF (J8N69_03805): lipopolysaccharide heptosyltransferase II [K02843; EC 2.4.99.24]
  J8N69_14595: penicillin-binding protein 2 [K03587; EC 3.4.16.4]
  mtgA (J8N69_08885): monofunctional biosynthetic peptidoglycan transglycosylase [K03814; EC 2.4.99.28]
  J8N69_01790: aromatic ring-hydroxylating dioxygenase subunit alpha [K03862; EC 1.14.13.82]
  J8N69_01785: oxidoreductase [K03863]
  J8N69_12190: oxidoreductase [K03863]
  J8N69_15840: NAD(P)/FAD-dependent oxidoreductase [K03885; EC 1.6.5.9]
  J8N69_02075: transglycosylase domain-containing protein [K05365; EC 2.4.99.28, 3.4.16.4]
  J8N69_06615: penicillin-binding protein 1A [K05366; EC 2.4.99.28, 3.4.16.4]
  mrdA (J8N69_00530): penicillin-binding protein 2 [K05515; EC 3.4.16.4]
  J8N69_00510: D-alanyl-D-alanine carboxypeptidase [K07258; EC 3.4.16.4]
  J8N69_01420: AGE family epimerase/isomerase [K29027; EC 5.3.1.7]
  J8N69_05815: alpha-hydroxy-acid oxidizing protein [K29125; EC 1.1.5.15]

The pathway described above: Metabolic pathways - Marinomonas profundi
KEGG pathway mprf01100

## Modules complete in this genome
  Valine/isoleucine biosynthesis, pyruvate => valine / 2-oxobutanoate => isoleucine (M00019)
  Serine biosynthesis, glycerate-3P => serine (M00020)
  Cysteine biosynthesis, serine => cysteine (M00021)
  Shikimate pathway, phosphoenolpyruvate + erythrose-4P => chorismate (M00022)
  Tryptophan biosynthesis, chorismate => tryptophan (M00023)
  Phenylalanine biosynthesis, chorismate => phenylpyruvate => phenylalanine (M00024)
  Histidine biosynthesis, PRPP => histidine (M00026)
  De novo purine biosynthesis, PRPP + glutamine => IMP (M00048)
  Adenine ribonucleotide biosynthesis, IMP => ADP,ATP (M00049)
  Guanine ribonucleotide biosynthesis, IMP => GDP,GTP (M00050)
  Pyrimidine ribonucleotide biosynthesis, UMP => UDP/UTP,CDP/CTP (M00052)
  Ectoine biosynthesis, aspartate => ectoine (M00033)
  Deoxyribonucleotide biosynthesis, ADP/GDP/CDP/UDP => dATP/dGTP/dCTP/dUTP (M00053)
  Tyrosine biosynthesis, chorismate => arogenate => tyrosine (M00040)
  beta-Oxidation, acyl-CoA synthesis (M00086)
  KDO2-lipid A biosynthesis, Raetz pathway, LpxL-LpxM type (M00060)
  CMP-KDO biosynthesis, ribulose-5P => CMP-KDO (M00063)
  ADP-LDmanHep biosynthesis, sedoheptulose-7P => ADP-LDmanHep (M00064)
  Cytochrome bd ubiquinol oxidase (M00153)
  Histidine degradation, histidine => N-formiminoglutamate => glutamate (M00045)
  Succinate dehydrogenase, prokaryotes (M00149)
  Citrate cycle, first carbon oxidation, oxaloacetate => 2-oxoglutarate (M00010)
  Citrate cycle, second carbon oxidation, 2-oxoglutarate => oxaloacetate (M00011)
  Glycolysis, core module involving three-carbon compounds (M00002)
  Gluconeogenesis, oxaloacetate => fructose-6P (M00003)
  Pentose phosphate pathway (Pentose phosphate cycle) (M00004)
  PRPP biosynthesis, ribose-5P => PRPP (M00005)
  Pentose phosphate pathway, oxidative phase, glucose-6P => ribulose-5P (M00006)
  NAD biosynthesis, aspartate => quinolinate => NAD (M00115)
  Glutathione biosynthesis, glutamate => glutathione (M00118)
  Pantothenate biosynthesis, valine/L-aspartate => pantothenate (M00119)
  Pentose phosphate pathway, non-oxidative phase, fructose-6P => ribose-5P (M00007)
  Entner-Doudoroff pathway, glucose-6P => glyceraldehyde-3P + pyruvate (M00008)
  Citrate cycle (TCA cycle, Krebs cycle) (M00009)
  Proline biosynthesis, glutamate => proline (M00015)
  Lysine biosynthesis, succinyl-DAP pathway, aspartate => lysine (M00016)
  Threonine biosynthesis, aspartate => homoserine => threonine (M00018)
  Coenzyme A biosynthesis, pantothenate => CoA (M00120)
  Heme biosynthesis, plants and bacteria, glutamate => heme (M00121)
  Cobalamin biosynthesis, cobyrinate a,c-diamide => cobalamin (M00122)
  Biotin biosynthesis, pimeloyl-ACP/CoA => biotin (M00123)
  Pyridoxal phosphate biosynthesis, erythrose-4P => pyridoxal-P (M00124)
  UDP-Glc biosynthesis, Glc => UDP-Glc (M00549)
  Betaine biosynthesis, choline => betaine (M00555)
  Glycine cleavage system (M00621)
  Cytochrome o ubiquinol oxidase (M00417)
  Isoleucine biosynthesis, threonine => 2-oxobutanoate => isoleucine (M00570)
  F-type ATPase, prokaryotes and chloroplasts (M00157)
  Phosphate acetyltransferase-acetate kinase pathway, acetyl-CoA => acetate (M00579)
  Leucine biosynthesis, 2-oxoisovalerate => 2-oxoisocaproate (M00432)
  Fatty acid biosynthesis, initiation (M00082)
  Fatty acid biosynthesis, elongation (M00083)
  Pyruvate oxidation, pyruvate => acetyl-CoA (M00307)
  Phthalate degradation, phthalate => protocatechuate (M00623)
  Phosphatidylethanolamine (PE) biosynthesis, PA => PS => PE (M00093)
  Arginine biosynthesis, ornithine => arginine (M00844)
  Siroheme biosynthesis, glutamyl-tRNA => siroheme (M00846)
  Glycogen biosynthesis, glucose-1P => glycogen/starch (M00854)
  Arginine succinyltransferase pathway, arginine => glutamate (M00879)
  Lipoic acid biosynthesis, plants and bacteria, octanoyl-ACP => dihydrolipoyl-E2/H (M00881)
  Molybdenum cofactor biosynthesis, GTP => molybdenum cofactor (M00880)
  Pyrimidine deoxyribonucleotide biosynthesis, UDP => dTTP (M00938)
  Betaine degradation, bacteria, betaine => pyruvate (M00975)
  UDP-L-FucNAc biosynthesis, UDP-GlcNAc => UDP-L-FucNAc (M00923)
  Proline degradation, proline => glutamate (M00970)
  Guanine ribonucleotide degradation, GMP => Urate (M00959)
  UDP-GlcNAc biosynthesis, prokaryotes, Fru-6P => UDP-GlcNAc (M00909)
  Adenine ribonucleotide degradation, AMP => Urate (M00958)
  UDP-MurNAc biosynthesis, Fru-6P => UDP-MurNAc (M00995)
  Methylcitrate cycle (M00982)

## Related pathways
  Glycolysis / Gluconeogenesis; Citrate cycle (TCA cycle); Pentose phosphate pathway; Pentose and glucuronate interconversions; Fructose and mannose metabolism; Galactose metabolism; Ascorbate and aldarate metabolism; Fatty acid biosynthesis; Fatty acid degradation; Ubiquinone and other terpenoid-quinone biosynthesis; Oxidative phosphorylation; Arginine biosynthesis; Purine metabolism; Pyrimidine metabolism; Alanine, aspartate and glutamate metabolism; Glycine, serine and threonine metabolism; Monobactam biosynthesis; Cysteine and methionine metabolism; Valine, leucine and isoleucine degradation; Valine, leucine and isoleucine biosynthesis; Lysine biosynthesis; Lysine degradation; Arginine and proline metabolism; Carbapenem biosynthesis; Histidine metabolism; Tyrosine metabolism; Phenylalanine metabolism; Chlorocyclohexane and chlorobenzene degradation; Benzoate degradation; Fluorobenzoate degradation; Tryptophan metabolism; Phenylalanine, tyrosine and tryptophan biosynthesis; Novobiocin biosynthesis; beta-Alanine metabolism; Taurine and hypotaurine metabolism; Phosphonate and phosphinate metabolism; Selenocompound metabolism; Cyanoamino acid metabolism; D-Amino acid metabolism; Glutathione metabolism; Starch and sucrose metabolism; Amino sugar and nucleotide sugar metabolism; Streptomycin biosynthesis; Polyketide sugar unit biosynthesis; Acarbose and validamycin biosynthesis; Lipopolysaccharide biosynthesis; O-Antigen nucleotide sugar biosynthesis; Exopolysaccharide biosynthesis; Peptidoglycan biosynthesis; Teichoic acid biosynthesis; Glycerolipid metabolism; Inositol phosphate metabolism; Glycerophospholipid metabolism; Ether lipid metabolism; alpha-Linolenic acid metabolism; Pyruvate metabolism; Toluene degradation; Polycyclic aromatic hydrocarbon degradation; Chloroalkane and chloroalkene degradation; Naphthalene degradation; Aminobenzoate degradation; Glyoxylate and dicarboxylate metabolism; Nitrotoluene degradation; Propanoate metabolism; Styrene degradation; Butanoate metabolism; C5-Branched dibasic acid metabolism; One carbon pool by folate; Methane metabolism; Carbon fixation by Calvin cycle; Other carbon fixation pathways; Thiamine metabolism; Riboflavin metabolism; Vitamin B6 metabolism; Nicotinate and nicotinamide metabolism; Pantothenate and CoA biosynthesis; Biotin metabolism; Lipoic acid metabolism; Folate biosynthesis; Porphyrin metabolism; Terpenoid backbone biosynthesis; Pinene, camphor and geraniol degradation; Nitrogen metabolism; Sulfur metabolism; Caprolactam degradation; Degradation of flavonoids; Biosynthesis of various antibiotics; Biosynthesis of various plant secondary metabolites; Biosynthesis of unsaturated fatty acids
